Taurine and hypotaurine metabolism in Klebsiella pneumoniae UHKPC32
Subsystem of AGORA2 Klebsiella pneumoniae UHKPC32, a genome-scale metabolic model of Klebsiella pneumoniae UHKPC32, version 2.01. It holds 3 reactions and 7 genes.
Reactions are grouped by the subsystem they have in other AGORA2 strains.

1. 3-Sulfoalanine Carboxy-Lyase, EC 4.1.1.15, 4.1.1.29
   L-cysteate(1-) + H+ => CO2 + Taurine  (cytoplasm)
   Genes: WP_002916576.1
   Rhea 25224; KEGG R01682; MetaNetX MNXR101032

2. L-arginine:taurine amidinotransferase
   L-arginine + Taurine <=> Ornithine + Taurocyamine  (cytoplasm)
   Genes: WP_002913732.1 or HK48_RS00390 or HK48_RS17030 or WP_002887897.1 or HK48_RS25725

3. Hypotaurine:NAD+ Oxidoreductase
   H2O + Hypotaurine + NAD+ <=> H+ + NADH + Taurine  (cytoplasm)
   Genes: WP_002921271.1
   MetaNetX MNXR105333

Genes: WP_002916576.1, WP_002913732.1, HK48_RS00390, HK48_RS17030, WP_002887897.1, HK48_RS25725, WP_002921271.1